# Nitrogen cycle - Veillonella atypica
KEGG pathway vat01310
Organism: Veillonella atypica (Prokaryotes > Bacteria > other Bacillota > Veillonella)
Derived from the reference map by orthology, which does not show that the pathway is active here.
Class: Pathway map

This map is essentially the same as map00910 Nitrogen metabolism, but an emphasis here is how chemical compounds are transformed as a biogeochemical cycle and how different microorganisms are involved in specific transformation processes represented by KEGG module M numbers. They include: nitrogen fixation of converting atmospheric nitrogen to ammonia by diazotrophs, such as Rhizobium and Klebsiella, nitrification or oxidation of ammonia to nitrite and nitrate by denitrifying bacteria, such as Nitrosospira, denitrification or reduction of nitrate ultimately to molecular nitrogen by denitrifying bacteria, such as Pseudomonas, dissimilatory nitrate reduction from nitrate to ammonia by many bacteria including Enterobacteria, and annamox or anaerobic ammonium oxidation for conversion of nitrite and ammonium ion directly to molecular nitrogen by certain Planctomycetota. In the nitrogen cycle, eukaryotes are involved only in the energy-consuming assimilatory nitrate reduction. More details of organism groups responsible for each transformation step can be viewed from Taxonomy mapping.

## Dissimilatory nitrate reduction, nitrate => ammonia (module M00530, partly present)
Step 1: Nitrate => Nitrite. Nitrite + Acceptor + H2O <=> Nitrate + Reduced acceptor (R00798, EC 1.7.99.-). Catalysed by nitrate reductase / nitrite oxidoreductase, alpha subunit: B7L28_00955; nitrate reductase / nitrite oxidoreductase, beta subunit: B7L28_00960; nitrate reductase gamma subunit: B7L28_00970. Alternatively: Nitrate + Hydroquinone <=> Nitrite + Quinone + H2O (R09497, EC 1.7.5.1). Catalysed by nitrate reductase / nitrite oxidoreductase, alpha subunit: B7L28_00955; nitrate reductase / nitrite oxidoreductase, beta subunit: B7L28_00960; nitrate reductase gamma subunit: B7L28_00970.
Step 2: Nitrite => Ammonia. Reaction R00787 or R05712. No gene is listed for this step.

## Further reactions
- Nitric oxide => Nitrous oxide. 2 Nitric oxide + 2 Ferrocytochrome c + 2 H+ <=> Nitrous oxide + 2 Ferricytochrome c + H2O (R00294, EC 1.7.2.5). Catalysed by nitric oxide reductase subunit B: B7L28_07685.
